A KEGG organism pathway
Organism: Mesorhizobium sp. 8 (Prokaryotes > Bacteria > Alphaproteobacteria > Mesorhizobium)
Genes are placed on KEGG's reference pathway by orthology. The organism may not use every step.
Only part of this genome's gene assignments is listed here.

## Reactions
  L-Glutamate <=> Ammonia + 2-Oxoglutarate. L-Glutamate + NAD+ + H2O <=> 2-Oxoglutarate + Ammonia + NADH + H+ (R00243, EC 1.4.1.2). Catalysed by glutamate dehydrogenase: FGU64_13845.
  L-Glutamate <=> Ammonia + 2-Oxoglutarate. L-Glutamate + NADP+ + H2O <=> 2-Oxoglutarate + Ammonia + NADPH + H+ (R00248, EC 1.4.1.13). Catalysed by glutamate synthase (NADPH) large chain: gltB (FGU64_09240).
  L-Glutamine + 2-Oxoglutarate => L-Glutamate. 2 L-Glutamate + NADP+ <=> L-Glutamine + 2-Oxoglutarate + NADPH + H+ (R00114, EC 1.4.1.13). Catalysed by glutamate synthase (NADPH) large chain: gltB.
  L-Glutamate => L-Glutamine. ATP + L-Glutamate + Ammonia <=> ADP + Orthophosphate + L-Glutamine (R00253, EC 6.3.1.2). Catalysed by glutamine synthetase: FGU64_09375, FGU64_19765.
  L-Glutamine => Ammonia + L-Glutamate. L-Glutamine + H2O <=> L-Glutamate + Ammonia (R00256, EC 3.5.1.2, 6.3.5.5). Catalysed by carbamoyl-phosphate synthase large subunit: carB (FGU64_06960); carbamoyl-phosphate synthase small subunit: carA (FGU64_06905); phosphoribosylformylglycinamidine synthase subunit PurQ / glutaminase: purQ (FGU64_00810).
  L-Glutamine => Carbamoyl phosphate. 2 ATP + L-Glutamine + HCO3- + H2O <=> 2 ADP + Orthophosphate + L-Glutamate + Carbamoyl phosphate (R00575, EC 6.3.5.5). Catalysed by carbamoyl-phosphate synthase large subunit: carB; carbamoyl-phosphate synthase small subunit: carA.
  (S)-1-Pyrroline-5-carboxylate <=> L-Glutamate. (S)-1-Pyrroline-5-carboxylate + NAD+ + 2 H2O <=> L-Glutamate + NADH + H+ (R00707, EC 1.2.1.88). Catalysed by RHH-type transcriptional regulator, proline utilization regulon repressor / proline dehydrogenase / delta 1-pyrroline-5-carboxylate dehydrogenase: putA (FGU64_05030).
  (S)-1-Pyrroline-5-carboxylate <=> L-Glutamate. (S)-1-Pyrroline-5-carboxylate + NADP+ + 2 H2O <=> L-Glutamate + NADPH + H+ (R00708, EC 1.2.1.88). Catalysed by RHH-type transcriptional regulator, proline utilization regulon repressor / proline dehydrogenase / delta 1-pyrroline-5-carboxylate dehydrogenase: putA.
  Pyruvate => L-Alanine. L-Alanine + NAD+ + H2O <=> Pyruvate + Ammonia + NADH + H+ (R00396, EC 1.4.1.1). Catalysed by alanine dehydrogenase: ald (FGU64_03330).
  L-Aspartate <=> Oxaloacetate. L-Aspartate + 2-Oxoglutarate <=> Oxaloacetate + L-Glutamate (R00355, EC 2.6.1.1). Catalysed by aspartate aminotransferase: FGU64_07020, FGU64_10515, FGU64_10690; aspartate aminotransferase: FGU64_03655.
  L-Aspartate <=> L-Asparagine. ATP + L-Aspartate + L-Glutamine + H2O <=> AMP + Diphosphate + L-Asparagine + L-Glutamate (R00578, EC 6.3.5.4). Catalysed by asparagine synthase (glutamine-hydrolysing): asnB (FGU64_11440).
  N-(L-Arginino)succinate => Fumarate. N-(L-Arginino)succinate <=> Fumarate + L-Arginine (R01086, EC 4.3.2.1). Catalysed by argininosuccinate lyase: argH (FGU64_12320).

Name of this pathway: Alanine, aspartate and glutamate metabolism - Mesorhizobium sp. 8
KEGG pathway mesr00250
Class: Metabolism > Amino acid metabolism
